One subsystem of Reference model ecol, a genome-scale metabolic model of Escherichia coli str. K-12 substr. MG1655: 19 reactions and 20 genes.
The model file names no subsystems; reactions are grouped by the subsystem or pathway that their identifiers have in BiGG, VMH, KEGG or MetaCyc, so a group may be only a fragment of its pathway.

1. aspartate kinase, EC 2.7.2.4
   L-Aspartate + ATP <=> 4-Phospho-L-aspartate + ADP  (cytoplasm)
   Genes: thrA [b0002] or metL [b3940] or lysC [b4024]

2. aspartate-semialdehyde dehydrogenase, EC 1.2.1.11
   L-Aspartate 4-semialdehyde + NADP+ + Phosphate <=> 4-Phospho-L-aspartate + H+ + NADPH  (cytoplasm)
   Genes: asd [b3433]

3. L-allo-threonine dehydrogenase, EC 1.1.1.381
   L-Allo-threonine + NADP+ <=> L-2-Amino-3-oxobutanoate + H+ + NADPH  (cytoplasm)
   Genes: ydfG [b1539]

4. L-2-amino-3-oxobutanoate decarboxylation (spontaneous), EC 1.1.1.381
   L-2-Amino-3-oxobutanoate + H+ => Aminoacetone + CO2  (cytoplasm)
   Genes: none (spontaneous)

5. aminopropanol dehydrogenase reversible, EC 1.1.1.75
   Aminoacetone + H+ + NADH <=> 1-Aminopropan-2-ol + NAD+  (cytoplasm)
   Genes: gldA [b3945]

6. homoserine dehydrogenase (NADPH), EC 1.1.1.3
   L-Homoserine + NADP+ <=> L-Aspartate 4-semialdehyde + H+ + NADPH  (cytoplasm)
   Genes: metL [b3940] or thrA [b0002]

7. dihydrodipicolinate synthase, EC 4.2.1.52
   L-Aspartate 4-semialdehyde + Pyruvate => 2,3-Dihydrodipicolinate + H+ + 2 H2O  (cytoplasm)
   Genes: dapA [b2478]

8. dihydrodipicolinate reductase (NADPH), EC 1.3.1.26
   2,3-Dihydrodipicolinate + H+ + NADPH => NADP+ + 2,3,4,5-Tetrahydrodipicolinate  (cytoplasm)
   Genes: dapB [b0031]

9. tetrahydrodipicolinate succinylase, EC 2.3.1.117
   H2O + Succinyl-CoA + 2,3,4,5-Tetrahydrodipicolinate => CoA + N-Succinyl-2-L-amino-6-oxoheptanedioate  (cytoplasm)
   Genes: dapD [b0166]

10. succinyldiaminopimelate transaminase, EC 2.6.1.17
   2-Oxoglutarate + N-Succinyl-LL-2,6-diaminoheptanedioate <=> L-Glutamate + N-Succinyl-2-L-amino-6-oxoheptanedioate  (cytoplasm)
   Genes: argD [b3359]

11. homoserine kinase, EC 2.7.1.39
   ATP + L-Homoserine => ADP + H+ + O-Phospho-L-homoserine  (cytoplasm)
   Genes: thrB [b0003]

12. threonine synthase, EC 4.2.3.1
   H2O + O-Phospho-L-homoserine => Phosphate + L-Threonine  (cytoplasm)
   Genes: thrC [b0004]

13. Threonine aldolase, EC 4.1.2.5
   L-Threonine => Acetaldehyde + Glycine  (cytoplasm)
   Genes: glyA [b2551] or ltaE [b0870]

14. phospho-L-threonine phosphatase (periplasmic), EC 3.1.3
   H2O + L-Threonine O-3-phosphate => Phosphate + L-Threonine  (periplasm)
   Genes: aphA [b4055]

15. succinyl-diaminopimelate desuccinylase, EC 3.5.1.18
   H2O + N-Succinyl-LL-2,6-diaminoheptanedioate => LL-2,6-Diaminoheptanedioate + Succinate  (cytoplasm)
   Genes: dapE [b2472]

16. diaminopimelate epimerase, EC 5.1.1.7
   LL-2,6-Diaminoheptanedioate <=> meso-2,6-Diaminoheptanedioate  (cytoplasm)
   Genes: dapF [b3809]

17. diaminopimelate decarboxylase, EC 4.1.1.20
   meso-2,6-Diaminoheptanedioate + H+ => CO2 + L-Lysine  (cytoplasm)
   Genes: lysA [b2838]

18. lysine decarboxylase, EC 4.1.1.18
   H+ + L-Lysine => 1,5-Diaminopentane + CO2  (cytoplasm)
   Genes: ldcC [b0186] or cadA [b4131]

19. L-allo-Threonine Aldolase, EC 4.1.2.5
   L-Allo-threonine => Acetaldehyde + Glycine  (cytoplasm)
   Genes: glyA [b2551] or ltaE [b0870]

Subsystem: Threonine and Lysine Metabolism